# Cysteine and methionine metabolism - Escherichia coli O157:H7 Xuzhou21 (EHEC)
KEGG pathway elx00270
Organism: Escherichia coli O157:H7 Xuzhou21 (EHEC) (Prokaryotes > Bacteria > Enterobacteria > Escherichia)
Genes are placed on KEGG's reference pathway by orthology. The organism may not use every step.
Class: Metabolism > Amino acid metabolism

Cysteine and methionine are sulfur-containing amino acids. Cysteine is synthesized from serine through different pathways in different organism groups. In bacteria and plants, cysteine is converted from serine (via acetylserine) by transfer of hydrogen sulfide. In animals, methionine-derived homocysteine is used as sulfur source and its condensation product with serine (cystathionine) is converted to cysteine. Cysteine is metabolized to pyruvate in multiple routes. Methionine is an essential amino acid, which animals cannot synthesize. In bacteria and plants, methionine is synthesized from aspartate. S-Adenosylmethionine (SAM), synthesized from methionine and ATP, is a methyl group donor in many important transfer reactions including DNA methylation for regulation of gene expression. SAM may also be used to regenerate methionine in the methionine salvage pathway.

Methionine biosynthesis, aspartate => homoserine => methionine (module M00017, complete in this genome):
(1) L-Aspartate => 4-Phospho-L-aspartate. ATP + L-Aspartate <=> ADP + 4-Phospho-L-aspartate (R00480, EC 2.7.2.4). Catalysed by aspartate kinase: CDCO157_4690; bifunctional aspartokinase / homoserine dehydrogenase 1: thrA (CDCO157_0002); bifunctional aspartokinase / homoserine dehydrogenase 2: metL (CDCO157_4610).
(2) 4-Phospho-L-aspartate => L-Aspartate 4-semialdehyde. L-Aspartate 4-semialdehyde + Orthophosphate + NADP+ <=> 4-Phospho-L-aspartate + NADPH + H+ (R02291, EC 1.2.1.11). Catalysed by aspartate-semialdehyde dehydrogenase: CDCO157_4019.
(3) L-Aspartate 4-semialdehyde <=> L-Homoserine. L-Homoserine + NAD+ <=> L-Aspartate 4-semialdehyde + NADH + H+ (R01773, EC 1.1.1.3). Catalysed by bifunctional aspartokinase / homoserine dehydrogenase 1: thrA; bifunctional aspartokinase / homoserine dehydrogenase 2: metL. Alternatively: L-Homoserine + NADP+ <=> L-Aspartate 4-semialdehyde + NADPH + H+ (R01775, EC 1.1.1.3). Catalysed by bifunctional aspartokinase / homoserine dehydrogenase 1: thrA; bifunctional aspartokinase / homoserine dehydrogenase 2: metL.
(4) L-Homoserine <=> O-Succinyl-L-homoserine. Succinyl-CoA + L-Homoserine <=> CoA + O-Succinyl-L-homoserine (R01777, EC 2.3.1.46). Catalysed by homoserine O-succinyltransferase/O-acetyltransferase: CDCO157_4672.
(5) O-Succinyl-L-homoserine => L-Cystathionine. O-Succinyl-L-homoserine + L-Cysteine <=> L-Cystathionine + Succinate (R03260, EC 2.5.1.48). Catalysed by cystathionine gamma-synthase: CDCO157_4609.
(6) From the product of step 3: L-Homoserine => O-Phospho-L-homoserine. ATP + L-Homoserine <=> ADP + O-Phospho-L-homoserine (R01771, EC 2.7.1.39). Catalysed by homoserine kinase: CDCO157_0003.
(7) O-Phospho-L-homoserine => L-Cystathionine. Reaction R13363. No gene is listed for this step.
(8) L-Cystathionine => L-Homocysteine. L-Cystathionine + H2O <=> L-Homocysteine + Ammonia + Pyruvate (R01286, EC 4.4.1.13). Catalysed by cysteine-S-conjugate beta-lyase: CDCO157_3635; cysteine-S-conjugate beta-lyase: CDCO157_2163.
(9) L-Homocysteine => L-Methionine. 5-Methyltetrahydrofolate + L-Homocysteine <=> Tetrahydrofolate + L-Methionine (R00946, EC 2.1.1.13). Catalysed by 5-methyltetrahydrofolate--homocysteine methyltransferase: metH (CDCO157_4678). Alternatively: 5-Methyltetrahydropteroyltri-L-glutamate + L-Homocysteine <=> Tetrahydropteroyltri-L-glutamate + L-Methionine (R04405, EC 2.1.1.14). Catalysed by 5-methyltetrahydropteroyltriglutamate--homocysteine methyltransferase: CDCO157_4497.

Cysteine biosynthesis, serine => cysteine (module M00021, complete in this genome):
(1) L-Serine <=> O-Acetyl-L-serine. L-Serine + Acetyl-CoA <=> O-Acetyl-L-serine + CoA (R00586, EC 2.3.1.30). Catalysed by serine O-acetyltransferase: cysE (CDCO157_4222).
(2) O-Acetyl-L-serine + Hydrogen sulfide => L-Cysteine. O-Acetyl-L-serine + Hydrogen sulfide <=> L-Cysteine + Acetate (R00897, EC 2.5.1.47). Catalysed by cysteine synthase: CDCO157_3051.

Cysteine biosynthesis, methionine => cysteine (module M00609, partly present):
(1) L-Methionine => S-Adenosyl-L-methionine. Orthophosphate + Diphosphate + S-Adenosyl-L-methionine <=> ATP + L-Methionine + H2O (R00177, EC 2.5.1.6). Catalysed by S-adenosylmethionine synthetase: CDCO157_3569.
(2) S-Adenosyl-L-methionine => S-Adenosyl-L-homocysteine. Reaction R10404. No gene is listed for this step.
(3) S-Adenosyl-L-homocysteine => S-Ribosyl-L-homocysteine. S-Adenosyl-L-homocysteine + H2O <=> S-Ribosyl-L-homocysteine + Adenine (R00194, EC 3.2.2.9). Catalysed by adenosylhomocysteine nucleosidase: CDCO157_0161.
(4) S-Ribosyl-L-homocysteine => L-Homocysteine. S-Ribosyl-L-homocysteine <=> (S)-4,5-Dihydroxypentane-2,3-dione + L-Homocysteine (R01291, EC 4.4.1.21). Catalysed by S-ribosylhomocysteine lyase: CDCO157_3310.
(5) L-Homocysteine => L-Cystathionine. Reaction R10305. No gene is listed for this step.
(6) L-Cystathionine <=> L-Cysteine. Reaction R01001. No gene is listed for this step.

Further reactions:
- S-Adenosyl-L-methionine => S-Adenosylmethioninamine. S-Adenosyl-L-methionine + H+ <=> S-Adenosylmethioninamine + CO2 (R00178, EC 4.1.1.50). Catalysed by S-adenosylmethionine decarboxylase: CDCO157_0122.
- S-Adenosylmethioninamine => 5'-Methylthioadenosine. S-Adenosylmethioninamine + Putrescine <=> 5'-Methylthioadenosine + Spermidine (R01920, EC 2.5.1.16). Catalysed by spermidine synthase: CDCO157_0123.
- 5'-Methylthioadenosine => 5-Methylthio-D-ribose. 5'-Methylthioadenosine + H2O <=> Adenine + 5-Methylthio-D-ribose (R01401, EC 3.2.2.9). Catalysed by adenosylhomocysteine nucleosidase: CDCO157_0161.
- 5'-Methylthioadenosine => S-Methyl-5-thio-D-ribose 1-phosphate. 5'-Methylthioadenosine + Orthophosphate <=> Adenine + S-Methyl-5-thio-D-ribose 1-phosphate (R01402, EC 2.4.2.28). Catalysed by purine-nucleoside/S-methyl-5'-thioadenosine phosphorylase / adenosine deaminase: CDCO157_3222.
- 4-Methylthio-2-oxobutanoic acid => L-Methionine. 4-Methylthio-2-oxobutanoic acid + L-Glutamate <=> L-Methionine + 2-Oxoglutarate (R07396, EC 2.6.1.57). Catalysed by aromatic-amino-acid transaminase: CDCO157_4719.
- S-Adenosyl-L-methionine => S-Adenosyl-L-homocysteine. S-Adenosyl-L-methionine + DNA cytosine <=> S-Adenosyl-L-homocysteine + 5-Methylcytosine in DNA (R04858, EC 2.1.1.37). Catalysed by DNA (cytosine-5)-methyltransferase 1: CDCO157_2493.
- L-Homoserine => O-Acetyl-L-homoserine. Acetyl-CoA + L-Homoserine <=> CoA + O-Acetyl-L-homoserine (R01776, EC 2.3.1.31). Catalysed by homoserine O-succinyltransferase/O-acetyltransferase: CDCO157_4672.
- O-Acetyl-L-homoserine => L-Homocysteine. O-Acetyl-L-homoserine + Thiosulfate + Thioredoxin + H+ <=> L-Homocysteine + Sulfite + Thioredoxin disulfide + Acetate (R02026). Catalysed by cystathionine gamma-synthase: CDCO157_4609.
- O-Acetyl-L-homoserine => L-Cystathionine. O-Acetyl-L-homoserine + L-Cysteine <=> L-Cystathionine + Acetate (R03217, EC 2.5.1.48). Catalysed by cystathionine gamma-synthase: CDCO157_4609.
- O-Succinyl-L-homoserine => 2-Oxobutanoate. O-Succinyl-L-homoserine + H2O <=> 2-Oxobutanoate + Succinate + Ammonia (R00999, EC 2.5.1.48). Catalysed by cystathionine gamma-synthase: CDCO157_4609.
- 2-Oxobutanoate <=> (S)-2-Aminobutanoate. (S)-2-Aminobutanoate + 2-Oxoglutarate <=> 2-Oxobutanoate + L-Glutamate (R10991, EC 2.6.1.42). Catalysed by branched-chain amino acid aminotransferase: CDCO157_4440.
- (S)-2-Aminobutanoate => gamma-L-Glutamyl-L-2-aminobutyrate. ATP + L-Glutamate + (S)-2-Aminobutanoate <=> ADP + Orthophosphate + gamma-L-Glutamyl-L-2-aminobutyrate (R10993, EC 6.3.2.2). Catalysed by glutamate---cysteine ligase: CDCO157_3311.
- O-Succinyl-L-homoserine => L-Homocysteine. O-Succinyl-L-homoserine + Hydrogen sulfide <=> L-Homocysteine + Succinate (R01288, EC 2.5.1.48). Catalysed by cystathionine gamma-synthase: CDCO157_4609.
- L-Cysteine <=> Pyruvate. L-Cysteine + H2O <=> Hydrogen sulfide + Pyruvate + Ammonia (R00782, EC 4.4.1.13). Catalysed by cysteine-S-conjugate beta-lyase: CDCO157_3635; cysteine-S-conjugate beta-lyase: CDCO157_2163.
- 3-Sulfino-L-alanine => 3-Sulfinylpyruvate. 3-Sulfino-L-alanine + 2-Oxoglutarate <=> 3-Sulfinylpyruvate + L-Glutamate (R02619, EC 2.6.1.1). Catalysed by aspartate aminotransferase: CDCO157_0987.
- Mercaptopyruvate => Pyruvate. Mercaptopyruvate + Thioredoxin <=> Hydrogen sulfide + Pyruvate + Thioredoxin disulfide (R03105, EC 2.8.1.2). Catalysed by thiosulfate/3-mercaptopyruvate sulfurtransferase: sseA (CDCO157_3154).
- L-Cysteine <=> Mercaptopyruvate. L-Cysteine + 2-Oxoglutarate <=> Mercaptopyruvate + Glutamate (R00896, EC 2.6.1.1). Catalysed by aspartate aminotransferase: CDCO157_0987.
- L-Cysteate <=> 3-Sulfopyruvate. L-Cysteate + 2-Oxoglutarate <=> 3-Sulfopyruvate + L-Glutamate (R02433, EC 2.6.1.1). Catalysed by aspartate aminotransferase: CDCO157_0987.
- L-Cysteine <=> D-Cysteine (R00903, EC 5.1.1.10). Catalysed by amino-acid racemase: CDCO157_3452.
- D-Cysteine => Pyruvate. D-Cysteine + H2O <=> Hydrogen sulfide + Ammonia + Pyruvate (R01874, EC 4.4.1.15). Catalysed by D-cysteine desulfhydrase: CDCO157_2456A.
- L-Cystine => Thiocysteine. L-Cystine + H2O <=> Pyruvate + Ammonia + Thiocysteine (R02408, EC 4.4.1.13). Catalysed by cysteine-S-conjugate beta-lyase: CDCO157_3635; cysteine-S-conjugate beta-lyase: CDCO157_2163.
- L-Serine => Dehydroalanine. L-Serine <=> Dehydroalanine + H2O (R00590, EC 4.3.1.17). Catalysed by L-serine dehydratase: CDCO157_2357, CDCO157_3412, CDCO157_3733.
- O-Phospho-L-serine <=> 3-Phosphonooxypyruvate. O-Phospho-L-serine + 2-Oxoglutarate <=> 3-Phosphonooxypyruvate + L-Glutamate (R04173, EC 2.6.1.52). Catalysed by phosphoserine aminotransferase: CDCO157_0966.
- 3-Phosphonooxypyruvate <=> 3-Phospho-D-glycerate. 3-Phospho-D-glycerate + NAD+ <=> 3-Phosphonooxypyruvate + NADH + H+ (R01513, EC 1.1.1.95). Catalysed by D-3-phosphoglycerate dehydrogenase / 2-oxoglutarate reductase: CDCO157_3537.
- O-Phospho-L-serine => L-Cysteine. O-Phospho-L-serine + Hydrogen sulfide <=> L-Cysteine + Orthophosphate (R07274, EC 2.5.1.47). Catalysed by cysteine synthase: CDCO157_3051.
- O-Acetyl-L-serine => S-Sulfo-L-cysteine. O-Acetyl-L-serine + Thiosulfate <=> S-Sulfo-L-cysteine + Acetate (R03132, EC 2.5.1.144). Catalysed by S-sulfo-L-cysteine synthase (O-acetyl-L-serine-dependent): cysM (CDCO157_3057).
- L-Methionine S-oxide => L-Methionine. L-Methionine + Thioredoxin disulfide + H2O <=> L-Methionine S-oxide + Thioredoxin (R02025, EC 1.8.4.14). Catalysed by L-methionine (R)-S-oxide reductase: CDCO157_2377.
- (2R)-3-Sulfolactate <=> 3-Sulfopyruvate. (2R)-3-Sulfolactate + NAD+ <=> 3-Sulfopyruvate + NADH + H+ (R07136, EC 1.1.1.37). Catalysed by malate dehydrogenase: CDCO157_3850.

Modules complete in this genome:
- Cysteine biosynthesis, serine => cysteine (M00021)
- Methionine biosynthesis, aspartate => homoserine => methionine (M00017)
